Pathway: Biosynthesis of secondary metabolites - Triticum urartu (red wild einkorn wheat) (part 4 of 6)
KEGG pathway tua01110
Organism: Triticum urartu (red wild einkorn wheat) (Eukaryotes > Plants > Monocots > Grass family)
Genes are placed on KEGG's reference pathway by orthology. The organism may not use every step.

## Further reactions
- Oxaloacetate <=> Phosphoenolpyruvate. ATP + Oxaloacetate <=> ADP + Phosphoenolpyruvate + CO2 (R00341, EC 4.1.1.49). Catalysed by phosphoenolpyruvate carboxykinase (ATP): PCK1 (125552250).
- Pyruvate <=> Phosphoenolpyruvate. ATP + Pyruvate <=> ADP + Phosphoenolpyruvate (R00200, EC 2.7.1.40). Catalysed by pyruvate kinase: PKP3 (125513345), LOC125528466 (125528466), PKP-ALPHA (125537037), LOC125540317 (125540317), LOC125543671 (125543671), PKP-BETA1 (125544293), LOC125550257 (125550257), LOC125550866 (125550866), LOC125553820 (125553820), 125553867.
- Pyruvate <=> Acetyl-CoA. Pyruvate + CoA + NAD+ <=> Acetyl-CoA + CO2 + NADH + H+ (R00209, EC 1.2.1.104). Catalysed by pyruvate dehydrogenase E1 component subunit alpha: 125514661, 125523132, 125534992; pyruvate dehydrogenase E1 component subunit beta: 125507651, 125509981, 125510514, 125519983, 125524992; dihydrolipoyl dehydrogenase: 125546125, 125550834, 125551018, 125551083; pyruvate dehydrogenase E2 component (dihydrolipoyllysine-residue acetyltransferase): EMB3003 (125508390), 125509279, 125511164, 125513274, LTA3 (125518934), 125523022, 125530031, 125530999.
- Caffeate <=> Caffeoyl-CoA. ATP + Caffeate + CoA <=> AMP + Diphosphate + Caffeoyl-CoA (R01943, EC 6.2.1.12). Catalysed by 4-coumarate--CoA ligase: 4CL3, 125525016, 125528918, 125530354, 125533397, 125536026, ACOS5, 125545951, 125545954, 125552649, 125553526, 125553529.
- Caffeate <=> Ferulate. S-Adenosyl-L-methionine + Caffeate <=> S-Adenosyl-L-homocysteine + Ferulate (R03366, EC 2.1.1.68). Catalysed by caffeic acid 3-O-methyltransferase / acetylserotonin O-methyltransferase / flavone 3'-O-methyltransferase: 125519037, 125519563.
- Ferulate <=> Feruloyl-CoA. ATP + Ferulate + CoA <=> AMP + Diphosphate + Feruloyl-CoA (R02194, EC 6.2.1.12). Catalysed by 4-coumarate--CoA ligase: 4CL3, 125525016, 125528918, 125530354, 125533397, 125536026, ACOS5, 125545951, 125545954, 125552649, 125553526, 125553529.
- 5-Hydroxyferuloyl-CoA <=> 5-Hydroxyconiferaldehyde. 5-Hydroxyferuloyl-CoA + NADPH + H+ <=> 5-Hydroxyconiferaldehyde + CoA + NADP+ (R06569, EC 1.2.1.44). Catalysed by cinnamoyl-CoA reductase: 125508909, 125509449, 125512957, 125512959, 125512962, 125512964, 125512967, 125521916, 125529241, 125531004, 125553177.
- 5-Hydroxyconiferaldehyde <=> 5-Hydroxyconiferyl alcohol. 5-Hydroxyconiferaldehyde + NADPH + H+ <=> 5-Hydroxyconiferyl alcohol + NADP+ (R06570, EC 1.1.1.195). Catalysed by cinnamyl-alcohol dehydrogenase: 125509289, 125509336, 125515208, 125515211, 125515212, 125517522, 125518012, 125523696, 125523717, 125529288, 125535354, 125539500, 125540805, 125556086.
- 5-Hydroxyconiferyl alcohol <=> Sinapyl alcohol. 5-Hydroxyconiferyl alcohol + S-Adenosyl-L-methionine <=> Sinapyl alcohol + S-Adenosyl-L-homocysteine (R06577, EC 2.1.1.68). Catalysed by caffeic acid 3-O-methyltransferase / acetylserotonin O-methyltransferase / flavone 3'-O-methyltransferase: 125519037, 125519563.
- Sinapyl alcohol <=> Syringyl lignin (R03919, EC 1.11.1.7). Catalysed by peroxidase: 125505997, 125505999, 125506000, 125506002, 125506003, 125506100, 125506104, 125506395, 125506461, 125506462, 125506575, 125506844, 125507106, 125507199, 125507299, 125507378, 125507394, 125508599, 125508755, 125509629, 125509947, 125510677, 125510680, 125511428, 125511645, 125512547, 125512635, 125512881, 125513965, 125514438, 125514605, 125514785, 125514913, 125515303, 125515753, 125515785, 125516016, 125516050, 125516051, 125516172, 125517419, 125519713, 125519876, 125520485, 125520778, 125520985, 125521053, 125521064, 125521193, 125521247, 125521629, 125521915, 125521939, 125521940, 125522034, 125522109, 125522117, 125522199, 125522222, 125522254, 125522416, 125522521, 125522705, 125523300, 125523332, 125523492, 125523553, 125523562, 125523573, 125523828, 125523846, 125524368, 125524456, 125524632, 125524766, 125525050, 125525194, 125525870, 125526611, 125526643, 125526685, 125526747, 125526783, 125526886, 125527052, 125527423, 125528124, 125528347, 125528423, 125528706, 125528753, 125528808, 125528965, 125528973, 125529044, 125529208, 125529561, 125529562, 125530283, 125530522, 125530554, 125530806, 125531016, 125533005, 125533252, 125533515, 125534036, PER64 (125534111), 125534152, 125534534, 125534535, 125534536, 125534539, 125534540, 125534541, 125534623, 125534669, 125535005, 125535658, 125535659, 125535662, 125535663, 125535668, 125535679, 125535680, 125535718, 125535720, 125535722, 125536047, 125536428, 125536946, 125536991, 125536994, 125537000, 125537030, 125537453, 125537499, 125538407, 125538571, 125538856, 125538858, 125539182, 125539801, 125540342, 125540343, 125540346, 125540348, 125540897, 125540898, 125540981, 125540985, 125540988, 125540989, 125540990, 125540993, 125541135, 125541144, 125541146, 125541147, 125541148, 125541151, 125541152, 125541153, 125541154, 125541156, 125541158, 125541161, 125541166, 125541611, 125541614, 125541615, 125542541, 125543584, 125543621, 125543626, 125544374, 125544908, 125544909, 125545030, 125547363, 125547468, 125548128, 125548150, 125548254, 125548255, 125548493, 125548670, 125548672, 125548674, 125548861, 125548954, 125548955, 125548956, 125548957, 125548968, 125549013, 125550329, 125550338, 125550352, 125551080, 125551081, 125551082, 125553541, 125553627, 125553883, 125553890, 125553991, 125554035, 125554037, 125554041, 125554042, 125554130, 125556450; peroxiredoxin 6: PER1 (125541167).
- 5-Hydroxyferuloyl-CoA <=> Sinapoyl-CoA. 5-Hydroxyferuloyl-CoA + S-Adenosyl-L-methionine <=> Sinapoyl-CoA + S-Adenosyl-L-homocysteine (R06578, EC 2.1.1.104). Catalysed by caffeoyl-CoA O-methyltransferase: CCOAOMT1, 125556240.
- Ferulate <=> 5-Hydroxyferulic acid. Ferulate + NADPH + H+ + Oxygen <=> 5-Hydroxyferulic acid + NADP+ + H2O (R07440, EC 1.14.13.-). Catalysed by ferulate-5-hydroxylase: 125525105, 125533795, 125539898, 125542421, 125542479.
- 5-Hydroxyferulic acid <=> Sinapate. S-Adenosyl-L-methionine + 5-Hydroxyferulic acid <=> S-Adenosyl-L-homocysteine + Sinapate (R02379, EC 2.1.1.68). Catalysed by caffeic acid 3-O-methyltransferase / acetylserotonin O-methyltransferase / flavone 3'-O-methyltransferase: 125519037, 125519563.
- Sinapate <=> Sinapoyl-CoA. ATP + Sinapate + CoA <=> AMP + Diphosphate + Sinapoyl-CoA (R02221, EC 6.2.1.12). Catalysed by 4-coumarate--CoA ligase: 4CL3, 125525016, 125528918, 125530354, 125533397, 125536026, ACOS5, 125545951, 125545954, 125552649, 125553526, 125553529.
- 5-Hydroxyferulic acid <=> 5-Hydroxyferuloyl-CoA. 5-Hydroxyferulic acid + CoA + ATP <=> 5-Hydroxyferuloyl-CoA + AMP + Diphosphate (R06583, EC 6.2.1.12). Catalysed by 4-coumarate--CoA ligase: 4CL3, 125525016, 125528918, 125530354, 125533397, 125536026, ACOS5, 125545951, 125545954, 125552649, 125553526, 125553529.
- L-Tyrosine <=> 3,4-Dihydroxy-L-phenylalanine. Oxygen + 2 L-Tyrosine <=> 2 3,4-Dihydroxy-L-phenylalanine (R00031, EC 1.10.3.1). Catalysed by polyphenol oxidase: 125506531, 125515314, 125526934, 125529122, 125534117, 125537903.
- 3,4-Dihydroxy-L-phenylalanine <=> Dopamine. 3,4-Dihydroxy-L-phenylalanine <=> Dopamine + CO2 (R02080, EC 4.1.1.28). Catalysed by aromatic-L-amino-acid/L-tryptophan decarboxylase: 125508366, 125511644, 125513004, 125519537, 125521192, 125521529, 125522835, 125534329, 125534331, 125534332, 125534642, 125541537, 125547056, 125547057, 125547470, 125547601, 125547628, 125548916, 125549528.
- Dopamine <=> 3,4-Dihydroxyphenylacetaldehyde. Dopamine + H2O + Oxygen <=> 3,4-Dihydroxyphenylacetaldehyde + Ammonia + Hydrogen peroxide (R04300, EC 1.4.3.21). Catalysed by primary-amine oxidase: LOC125515965 (125515965), 125528524, LOC125535414 (125535414), LOC125551354 (125551354), LOC125552791 (125552791).
- L-Tyrosine <=> 3-(4-Hydroxyphenyl)pyruvate. L-Tyrosine + 2-Oxoglutarate <=> 3-(4-Hydroxyphenyl)pyruvate + L-Glutamate (R00734, EC 2.6.1.1, 2.6.1.5, 2.6.1.9). Catalysed by aspartate aminotransferase, chloroplastic: ASP5; tyrosine aminotransferase: 125514922, 125517634, 125523452, 125546608, 125546788, 125548742, 125551544, 125554731; histidinol-phosphate aminotransferase: 125514310; aspartate aminotransferase, mitochondrial: 125522030; bifunctional aspartate aminotransferase and glutamate/aspartate-prephenate aminotransferase: AAT.
- L-Tyrosine <=> Tyramine. L-Tyrosine <=> Tyramine + CO2 (R00736, EC 4.1.1.28). Catalysed by aromatic-L-amino-acid/L-tryptophan decarboxylase: 125508366, 125511644, 125513004, 125519537, 125521192, 125521529, 125522835, 125534329, 125534331, 125534332, 125534642, 125541537, 125547056, 125547057, 125547470, 125547601, 125547628, 125548916, 125549528.
- Links L-Tyrosine and (E)-4-Hydroxyphenylacetaldoxime. L-Tyrosine + 2 Oxygen + 2 [Reduced NADPH---hemoprotein reductase] <=> (E)-4-Hydroxyphenylacetaldehyde oxime + 2 [Oxidized NADPH---hemoprotein reductase] + 3 H2O + CO2 (R10671, EC 1.14.14.36). Catalysed by tyrosine N-monooxygenase: 125516067, 125516660, 125518600, 125524712, 125525533, 125525885, 125548685, 125554390.
- Caffeic aldehyde <=> Caffeoyl-CoA. Caffeic aldehyde + CoA + NADP+ <=> Caffeoyl-CoA + NADPH + H+ (R01941, EC 1.2.1.44). Catalysed by cinnamoyl-CoA reductase: 125508909, 125509449, 125512957, 125512959, 125512962, 125512964, 125512967, 125521916, 125529241, 125531004, 125553177.
- Caffeic aldehyde <=> Caffeyl alcohol. Caffeic aldehyde + NADPH + H+ <=> Caffeyl alcohol + NADP+ (R06571, EC 1.1.1.195). Catalysed by cinnamyl-alcohol dehydrogenase: 125509289, 125509336, 125515208, 125515211, 125515212, 125517522, 125518012, 125523696, 125523717, 125529288, 125535354, 125539500, 125540805, 125556086.
- Caffeyl alcohol <=> Coniferyl alcohol. Caffeyl alcohol + S-Adenosyl-L-methionine <=> Coniferyl alcohol + S-Adenosyl-L-homocysteine (R06575, EC 2.1.1.68). Catalysed by caffeic acid 3-O-methyltransferase / acetylserotonin O-methyltransferase / flavone 3'-O-methyltransferase: 125519037, 125519563.
- Coniferyl alcohol <=> Guaiacyl lignin (R02596, EC 1.11.1.7). Catalysed by peroxidase: 125505997, 125505999, 125506000, 125506002, 125506003, 125506100, 125506104, 125506395, 125506461, 125506462, 125506575, 125506844, 125507106, 125507199, 125507299, 125507378, 125507394, 125508599, 125508755, 125509629, 125509947, 125510677, 125510680, 125511428, 125511645, 125512547, 125512635, 125512881, 125513965, 125514438, 125514605, 125514785, 125514913, 125515303, 125515753, 125515785, 125516016, 125516050, 125516051, 125516172, 125517419, 125519713, 125519876, 125520485, 125520778, 125520985, 125521053, 125521064, 125521193, 125521247, 125521629, 125521915, 125521939, 125521940, 125522034, 125522109, 125522117, 125522199, 125522222, 125522254, 125522416, 125522521, 125522705, 125523300, 125523332, 125523492, 125523553, 125523562, 125523573, 125523828, 125523846, 125524368, 125524456, 125524632, 125524766, 125525050, 125525194, 125525870, 125526611, 125526643, 125526685, 125526747, 125526783, 125526886, 125527052, 125527423, 125528124, 125528347, 125528423, 125528706, 125528753, 125528808, 125528965, 125528973, 125529044, 125529208, 125529561, 125529562, 125530283, 125530522, 125530554, 125530806, 125531016, 125533005, 125533252, 125533515, 125534036, PER64, 125534152, 125534534, 125534535, 125534536, 125534539, 125534540, 125534541, 125534623, 125534669, 125535005, 125535658, 125535659, 125535662, 125535663, 125535668, 125535679, 125535680, 125535718, 125535720, 125535722, 125536047, 125536428, 125536946, 125536991, 125536994, 125537000, 125537030, 125537453, 125537499, 125538407, 125538571, 125538856, 125538858, 125539182, 125539801, 125540342, 125540343, 125540346, 125540348, 125540897, 125540898, 125540981, 125540985, 125540988, 125540989, 125540990, 125540993, 125541135, 125541144, 125541146, 125541147, 125541148, 125541151, 125541152, 125541153, 125541154, 125541156, 125541158, 125541161, 125541166, 125541611, 125541614, 125541615, 125542541, 125543584, 125543621, 125543626, 125544374, 125544908, 125544909, 125545030, 125547363, 125547468, 125548128, 125548150, 125548254, 125548255, 125548493, 125548670, 125548672, 125548674, 125548861, 125548954, 125548955, 125548956, 125548957, 125548968, 125549013, 125550329, 125550338, 125550352, 125551080, 125551081, 125551082, 125553541, 125553627, 125553883, 125553890, 125553991, 125554035, 125554037, 125554041, 125554042, 125554130, 125556450; peroxiredoxin 6: PER1.
- Coniferyl alcohol <=> 5-Hydroxyconiferyl alcohol. Coniferyl alcohol + NADPH + H+ + Oxygen <=> 5-Hydroxyconiferyl alcohol + NADP+ + H2O (R06573, EC 1.14.13.-). Catalysed by ferulate-5-hydroxylase: 125525105, 125533795, 125539898, 125542421, 125542479.
- Caffeic aldehyde <=> Coniferyl aldehyde. Caffeic aldehyde + S-Adenosyl-L-methionine <=> Coniferyl aldehyde + S-Adenosyl-L-homocysteine (R06574, EC 2.1.1.68). Catalysed by caffeic acid 3-O-methyltransferase / acetylserotonin O-methyltransferase / flavone 3'-O-methyltransferase: 125519037, 125519563.
- Coniferyl aldehyde <=> Ferulate. Coniferyl aldehyde + H2O + NAD+ <=> Ferulate + NADH + H+ (R05700, EC 1.2.1.68). Catalysed by coniferyl-aldehyde dehydrogenase: 125521145, 125522611, 125522970, 125522993, 125531781, 125542543, 125544090, 125545678.
- Coniferyl aldehyde <=> Ferulate. Coniferyl aldehyde + H2O + NADP+ <=> Ferulate + NADPH + H+ (R05701, EC 1.2.1.68). Catalysed by coniferyl-aldehyde dehydrogenase: 125521145, 125522611, 125522970, 125522993, 125531781, 125542543, 125544090, 125545678.
- 4-Coumaryl alcohol <=> p-Hydroxyphenyl lignin (R04007, EC 1.11.1.7). Catalysed by peroxidase: 125505997, 125505999, 125506000, 125506002, 125506003, 125506100, 125506104, 125506395, 125506461, 125506462, 125506575, 125506844, 125507106, 125507199, 125507299, 125507378, 125507394, 125508599, 125508755, 125509629, 125509947, 125510677, 125510680, 125511428, 125511645, 125512547, 125512635, 125512881, 125513965, 125514438, 125514605, 125514785, 125514913, 125515303, 125515753, 125515785, 125516016, 125516050, 125516051, 125516172, 125517419, 125519713, 125519876, 125520485, 125520778, 125520985, 125521053, 125521064, 125521193, 125521247, 125521629, 125521915, 125521939, 125521940, 125522034, 125522109, 125522117, 125522199, 125522222, 125522254, 125522416, 125522521, 125522705, 125523300, 125523332, 125523492, 125523553, 125523562, 125523573, 125523828, 125523846, 125524368, 125524456, 125524632, 125524766, 125525050, 125525194, 125525870, 125526611, 125526643, 125526685, 125526747, 125526783, 125526886, 125527052, 125527423, 125528124, 125528347, 125528423, 125528706, 125528753, 125528808, 125528965, 125528973, 125529044, 125529208, 125529561, 125529562, 125530283, 125530522, 125530554, 125530806, 125531016, 125533005, 125533252, 125533515, 125534036, PER64, 125534152, 125534534, 125534535, 125534536, 125534539, 125534540, 125534541, 125534623, 125534669, 125535005, 125535658, 125535659, 125535662, 125535663, 125535668, 125535679, 125535680, 125535718, 125535720, 125535722, 125536047, 125536428, 125536946, 125536991, 125536994, 125537000, 125537030, 125537453, 125537499, 125538407, 125538571, 125538856, 125538858, 125539182, 125539801, 125540342, 125540343, 125540346, 125540348, 125540897, 125540898, 125540981, 125540985, 125540988, 125540989, 125540990, 125540993, 125541135, 125541144, 125541146, 125541147, 125541148, 125541151, 125541152, 125541153, 125541154, 125541156, 125541158, 125541161, 125541166, 125541611, 125541614, 125541615, 125542541, 125543584, 125543621, 125543626, 125544374, 125544908, 125544909, 125545030, 125547363, 125547468, 125548128, 125548150, 125548254, 125548255, 125548493, 125548670, 125548672, 125548674, 125548861, 125548954, 125548955, 125548956, 125548957, 125548968, 125549013, 125550329, 125550338, 125550352, 125551080, 125551081, 125551082, 125553541, 125553627, 125553883, 125553890, 125553991, 125554035, 125554037, 125554041, 125554042, 125554130, 125556450; peroxiredoxin 6: PER1.
- 5-O-Caffeoylshikimic acid <=> Caffeate. 5-O-Caffeoylshikimic acid + H2O <=> Caffeate + Shikimate (R10701, EC 3.1.1.-). Catalysed by caffeoylshikimate esterase: 125507007, 125508796, 125509983, 125514660, 125539107, 125539108, 125544520.
- Sinapoyl aldehyde <=> Sinapoyl-CoA. Sinapoyl aldehyde + CoA + NADP+ <=> Sinapoyl-CoA + NADPH + H+ (R02220, EC 1.2.1.44). Catalysed by cinnamoyl-CoA reductase: 125508909, 125509449, 125512957, 125512959, 125512962, 125512964, 125512967, 125521916, 125529241, 125531004, 125553177.
- Sinapoyl aldehyde <=> Sinapate. Sinapoyl aldehyde + NAD+ + H2O <=> Sinapate + NADH + H+ (R07441, EC 1.2.1.68). Catalysed by coniferyl-aldehyde dehydrogenase: 125521145, 125522611, 125522970, 125522993, 125531781, 125542543, 125544090, 125545678.
- Sinapoyl aldehyde <=> Sinapate. Sinapoyl aldehyde + NADP+ + H2O <=> Sinapate + NADPH + H+ (R07442, EC 1.2.1.68). Catalysed by coniferyl-aldehyde dehydrogenase: 125521145, 125522611, 125522970, 125522993, 125531781, 125542543, 125544090, 125545678.
- Geranylgeranyl diphosphate <=> Phytyl diphosphate. Geranylgeranyl diphosphate + 3 H+ + 3 NADPH <=> Phytyl diphosphate + 3 NADP+ (R02063, EC 1.3.1.83). Catalysed by geranylgeranyl diphosphate/geranylgeranyl-bacteriochlorophyllide a reductase: 125514635.
- Geranylgeranyl diphosphate <=> 9alpha-Copalyl diphosphate (R06312, EC 5.5.1.14). Catalysed by syn-copalyl-diphosphate synthase: 125526928, 125527262, 125527263, 125530796, 125535114, 125535132.
- Stemod-13(17)-ene <=> syn-Stemoden-19-oate. Stemod-13(17)-ene + 3 Oxygen + 3 [Reduced NADPH---hemoprotein reductase] <=> syn-Stemoden-19-oate + 3 [Oxidized NADPH---hemoprotein reductase] + 4 H2O (R09921, EC 1.14.14.111). Catalysed by 9beta-pimara-7,15-diene oxidase: 125528121, 125533911, 125533928, 125540541, 125540674, 125547908, 125549032.
- 9alpha-Copalyl diphosphate <=> 9beta-Pimara-7,15-diene. 9alpha-Copalyl diphosphate <=> 9beta-Pimara-7,15-diene + Diphosphate (R09117, EC 4.2.3.35). Catalysed by syn-pimara-7,15-diene synthase: 125531377, 125535131.
- 9beta-Pimara-7,15-diene <=> 9beta-Pimara-7,15-dien-19-oate. 9beta-Pimara-7,15-diene + 3 Oxygen + 3 [Reduced NADPH---hemoprotein reductase] <=> 9beta-Pimara-7,15-dien-19-oate + 3 [Oxidized NADPH---hemoprotein reductase] + 4 H2O (R09865, EC 1.14.14.111). Catalysed by 9beta-pimara-7,15-diene oxidase: 125528121, 125533911, 125533928, 125540541, 125540674, 125547908, 125549032.
- Geranylgeranyl diphosphate <=> all-trans-Nonaprenyl diphosphate. Geranylgeranyl diphosphate + 5 Isopentenyl diphosphate <=> all-trans-Nonaprenyl diphosphate + 5 Diphosphate (R09251, EC 2.5.1.85). Catalysed by all-trans-nonaprenyl-diphosphate synthase: 125531192.
- all-trans-Neurosporene <=> beta-Zeacarotene (R04801, EC 5.5.1.19). Catalysed by lycopene beta-cyclase: LYC.
- Dimethylallyl diphosphate <=> tRNA containing 6-isopentenyladenosine. Dimethylallyl diphosphate + tRNA adenine <=> Diphosphate + tRNA containing 6-isopentenyladenosine (R01122, EC 2.5.1.75). Catalysed by tRNA dimethylallyltransferase: IPT9 (125518762).
- cis-Zeatin <=> O-beta-D-Glucopyranosyl-cis-zeatin. UDP-glucose + cis-Zeatin <=> UDP + O-beta-D-Glucopyranosyl-cis-zeatin (R07260, EC 2.4.1.215). Catalysed by cis-zeatin O-glucosyltransferase: 125523836, 125524883, 125533854, 125534161, 125535856, 125539380, 125539381.
- Dimethylallyl diphosphate <=> N6-(delta2-Isopentenyl)-adenosine 5'-monophosphate. Dimethylallyl diphosphate + AMP <=> Diphosphate + N6-(delta2-Isopentenyl)-adenosine 5'-monophosphate (R04038, EC 2.5.1.27). Catalysed by adenylate dimethylallyltransferase (cytokinin synthase): 125506218, 125530158, 125538192, 125538273, 125548530, 125550584, 125556013.
- N6-(delta2-Isopentenyl)-adenosine 5'-monophosphate <=> trans-Zeatin riboside monophosphate. N6-(delta2-Isopentenyl)-adenosine 5'-monophosphate + [Reduced NADPH---hemoprotein reductase] + Oxygen <=> trans-Zeatin riboside monophosphate + [Oxidized NADPH---hemoprotein reductase] + H2O (R08055). Catalysed by cytokinin trans-hydroxylase: 125523802.
- Dihydrozeatin <=> Dihydrozeatin-O-glucoside. Dihydrozeatin + UDP-glucose <=> Dihydrozeatin-O-glucoside + UDP (R08076, EC 2.4.1.-). Catalysed by UDP-glucosyltransferase 73C: 125509585, 125510921, 125518534, 125519303, 125520348, 125543089, 125548066, 125548067, 125554491, 125554603, 125554613.
- N6-(Delta2-Isopentenyl)-adenine <=> Adenine. N6-(Delta2-Isopentenyl)-adenine + H2O + Acceptor <=> Adenine + 3-Methyl-2-butenal + Reduced acceptor (R05708, EC 1.5.99.12). Catalysed by cytokinin dehydrogenase: 125514910, 125517370, CKX7 (125519722), 125523144, 125531145, 125539106, 125539122, CKX5 (125544959), 125546072, 125547993, 125548075.
- Dimethylallyl diphosphate <=> Isopentenyladenosine-5'-triphosphate. Dimethylallyl diphosphate + ATP <=> Isopentenyladenosine-5'-triphosphate + Diphosphate (R08051, EC 2.5.1.112). Catalysed by adenylate dimethylallyltransferase (cytokinin synthase): 125506218, 125530158, 125538192, 125538273, 125548530, 125550584, 125556013.
- Isopentenyladenosine-5'-triphosphate <=> trans-Zeatin riboside triphosphate. Isopentenyladenosine-5'-triphosphate + [Reduced NADPH---hemoprotein reductase] + Oxygen <=> trans-Zeatin riboside triphosphate + [Oxidized NADPH---hemoprotein reductase] + H2O (R08053). Catalysed by cytokinin trans-hydroxylase: 125523802.
- Dimethylallyl diphosphate <=> 1-Hydroxy-2-methyl-2-butenyl 4-diphosphate. Dimethylallyl diphosphate + 2 Oxidized ferredoxin + H2O <=> 1-Hydroxy-2-methyl-2-butenyl 4-diphosphate + 2 Reduced ferredoxin + 2 H+ (R08210, EC 1.17.7.4). Catalysed by 4-hydroxy-3-methylbut-2-en-1-yl diphosphate reductase: HDR.
- Menaquinone <=> Menaquinol. Menaquinone + H+ + NADH <=> Menaquinol + NAD+ (R02964, EC 1.6.5.2). Catalysed by NAD(P)H dehydrogenase (quinone): 125510605, 125521978, 125524089, 125528758, 125529348, 125535820, 125541068, 125541582, 125541583, 125552127.
- Phylloquinol <=> Phylloquinone. Phylloquinone + NADH + H+ <=> Phylloquinol + NAD+ (R03816, EC 1.6.5.2). Catalysed by NAD(P)H dehydrogenase (quinone): 125510605, 125521978, 125524089, 125528758, 125529348, 125535820, 125541068, 125541582, 125541583, 125552127.
- 2-Oxoglutarate <=> Succinyl-CoA. 2-Oxoglutarate + CoA + NAD+ <=> Succinyl-CoA + CO2 + NADH + H+ (R08549, EC 1.2.1.105). Catalysed by 2-oxoglutarate dehydrogenase E1 component: 125535452, 125537920; dihydrolipoyl dehydrogenase: 125546125, 125550834, 125551018, 125551083; 2-oxoglutarate dehydrogenase E2 component (dihydrolipoamide succinyltransferase): 125535210, 125550591, 125550592, 125550595.
- L-Glutamate <=> L-Glutamyl 5-phosphate. ATP + L-Glutamate <=> ADP + L-Glutamyl 5-phosphate (R00239, EC 2.7.2.11). Catalysed by delta-1-pyrroline-5-carboxylate synthetase: P5CS1 (125520402), 125545280.
- L-Glutamate <=> N-Acetyl-L-glutamate. Acetyl-CoA + L-Glutamate <=> CoA + N-Acetyl-L-glutamate (R00259, EC 2.3.1.1). Catalysed by glutamate N-acetyltransferase / amino-acid N-acetyltransferase: 125552119; amino-acid N-acetyltransferase: 125520305, 125536482.
- N-Acetyl-L-glutamate <=> N-Acetyl-L-glutamate 5-phosphate. ATP + N-Acetyl-L-glutamate <=> ADP + N-Acetyl-L-glutamate 5-phosphate (R02649, EC 2.7.2.8). Catalysed by acetylglutamate kinase: 125511129, 125513992, 125539427.
- Uroporphyrinogen I <=> Coproporphyrinogen I. Uroporphyrinogen I <=> Coproporphyrinogen I + 4 CO2 (R04972, EC 4.1.1.37). Catalysed by uroporphyrinogen decarboxylase: HEME1, HEME2.
- Coproporphyrinogen III <=> Coproporphyrin III. Coproporphyrinogen III + 3 Oxygen <=> Coproporphyrin III + 3 Hydrogen peroxide (R04178, EC 1.3.3.15). Catalysed by protoporphyrinogen/coproporphyrinogen III oxidase: PPOX, HEMG2.
- Protoporphyrin <=> Magnesium protoporphyrin. ATP + Protoporphyrin + Magnesium cation + H2O <=> ADP + Orthophosphate + Magnesium protoporphyrin + 2 H+ (R03877, EC 6.6.1.1). Catalysed by magnesium chelatase subunit H: GUN5 (125535963); magnesium chelatase subunit D: ALB1 (125511102), 125511291; magnesium chelatase subunit I: 125530115.
- Magnesium protoporphyrin <=> Magnesium protoporphyrin monomethyl ester. S-Adenosyl-L-methionine + Magnesium protoporphyrin <=> S-Adenosyl-L-homocysteine + Magnesium protoporphyrin monomethyl ester (R04237, EC 2.1.1.11). Catalysed by magnesium-protoporphyrin O-methyltransferase: CHLM (125520026).
- Magnesium protoporphyrin monomethyl ester <=> 13(1)-Hydroxy-magnesium-protoporphyrin IX 13-monomethyl ester. Magnesium protoporphyrin monomethyl ester + NADPH + H+ + Oxygen <=> 13(1)-Hydroxy-magnesium-protoporphyrin IX 13-monomethyl ester + NADP+ + H2O (R06265, EC 1.14.13.81). Catalysed by magnesium-protoporphyrin IX monomethyl ester (oxidative) cyclase: CRD1 (125543838).
- 13(1)-Hydroxy-magnesium-protoporphyrin IX 13-monomethyl ester <=> 13(1)-Oxo-magnesium-protoporphyrin IX 13-monomethyl ester. 13(1)-Hydroxy-magnesium-protoporphyrin IX 13-monomethyl ester + NADPH + H+ + Oxygen <=> 13(1)-Oxo-magnesium-protoporphyrin IX 13-monomethyl ester + NADP+ + 2 H2O (R06266, EC 1.14.13.81). Catalysed by magnesium-protoporphyrin IX monomethyl ester (oxidative) cyclase: CRD1.
- 13(1)-Oxo-magnesium-protoporphyrin IX 13-monomethyl ester <=> Divinylprotochlorophyllide. 13(1)-Oxo-magnesium-protoporphyrin IX 13-monomethyl ester + NADPH + H+ + Oxygen <=> Divinylprotochlorophyllide + NADP+ + 2 H2O (R06267, EC 1.14.13.81). Catalysed by magnesium-protoporphyrin IX monomethyl ester (oxidative) cyclase: CRD1.
- Heme <=> Heme O. Heme + H2O + trans,trans-Farnesyl diphosphate <=> Heme O + Diphosphate (R07411, EC 2.5.1.141). Catalysed by heme o synthase: 125513407, 125513412, 125513432.
- Heme O <=> Heme A. Heme O + H2O + 2 Acceptor <=> Heme A + 2 Reduced acceptor (R07412, EC 1.17.99.9). Catalysed by heme a synthase: COX15 (125522988).
- Heme <=> Biliverdin. Heme + 6 Reduced ferredoxin + 3 Oxygen + 6 H+ <=> Biliverdin + Fe2+ + CO + 6 Oxidized ferredoxin + 3 H2O (R11579, EC 1.14.15.20). Catalysed by heme oxygenase (biliverdin-producing, ferredoxin): 125525216, 125528623, 125534420.
- 3-Phospho-D-glycerate <=> 3-Phospho-D-glyceroyl phosphate. ATP + 3-Phospho-D-glycerate <=> ADP + 3-Phospho-D-glyceroyl phosphate (R01512, EC 2.7.2.3). Catalysed by phosphoglycerate kinase: 125506027, 125517439, 125522523, 125522773, 125522814.
- 3-Phospho-D-glycerate <=> 3-Phosphonooxypyruvate. 3-Phospho-D-glycerate + NAD+ <=> 3-Phosphonooxypyruvate + NADH + H+ (R01513, EC 1.1.1.95). Catalysed by D-3-phosphoglycerate dehydrogenase / 2-oxoglutarate reductase: 125513928, 125520462, 125527716, 125530359, 125543279.
- L-Serine <=> Pyruvate. L-Serine <=> Pyruvate + Ammonia (R00220, EC 4.3.1.19). Catalysed by threonine dehydratase: LOC125507217 (125507217), OMR1 (125530826).
- L-Serine <=> O-Phospho-L-serine. O-Phospho-L-serine + H2O <=> L-Serine + Orthophosphate (R00582, EC 3.1.3.3). Catalysed by phosphoserine phosphatase: 125523227, 125536054.
- O-Phospho-L-serine <=> 3-Phosphonooxypyruvate. O-Phospho-L-serine + 2-Oxoglutarate <=> 3-Phosphonooxypyruvate + L-Glutamate (R04173, EC 2.6.1.52). Catalysed by phosphoserine aminotransferase: 125552692.
- L-Cystathionine <=> L-Homocysteine. L-Cystathionine + H2O <=> L-Homocysteine + Ammonia + Pyruvate (R01286, EC 4.4.1.13). Catalysed by cysteine-S-conjugate beta-lyase: CBL (125521450).
- 2-(2'-Methylthio)ethylmalic acid <=> 3-(2'-Methylthio)ethylmalic acid (R08620, EC 4.2.1.170). Catalysed by 3-isopropylmalate/(R)-2-methylmalate dehydratase large subunit: IIL1.
- 2-Oxo-5-methylthiopentanoic acid <=> Homomethionine. 2-Oxo-5-methylthiopentanoic acid + L-Amino acid <=> Homomethionine + 2-Oxo acid (R08622, EC 2.6.1.-). Catalysed by branched-chain amino acid aminotransferase: 125511504, 125512854, 125528673, 125539362, 125552433.
- L-Homocysteine <=> L-Methionine. 5-Methyltetrahydropteroyltri-L-glutamate + L-Homocysteine <=> Tetrahydropteroyltri-L-glutamate + L-Methionine (R04405, EC 2.1.1.14). Catalysed by 5-methyltetrahydropteroyltriglutamate--homocysteine methyltransferase: 125527125, 125530321, 125550199, 125554487.
- L-Homocysteine <=> L-Methionine. S-Methyl-L-methionine + L-Homocysteine <=> 2 L-Methionine (R11063, EC 2.1.1.10). Catalysed by homocysteine S-methyltransferase: LOC125507861 (125507861), LOC125529161 (125529161), HMT-1 (125552493).
- 2-Phospho-D-glycerate <=> Phosphoenolpyruvate. 2-Phospho-D-glycerate <=> Phosphoenolpyruvate + H2O (R00658, EC 4.2.1.11). Catalysed by enolase 1/2/3: 125506936, 125506942, ENO1 (125509174), 125520339, ENOC (125552178), 125552222.
- 2-Phospho-D-glycerate <=> 3-Phospho-D-glycerate (R01518, EC 5.4.2.11, 5.4.2.12). Catalysed by 2,3-bisphosphoglycerate-dependent phosphoglycerate mutase: 125553566; 2,3-bisphosphoglycerate-independent phosphoglycerate mutase: 125527049, 125545145, 125551751, 125551754; 2,3-bisphosphoglycerate-dependent phosphoglycerate mutase: 125513908.
- Ammonia <=> L-Glutamine. L-Glutamine + H2O <=> L-Glutamate + Ammonia (R00256, EC 6.3.5.5). Catalysed by carbamoyl-phosphate synthase large subunit: CARB; carbamoyl-phosphate synthase small subunit: CARA, 125508780.
- L-Proline <=> (S)-1-Pyrroline-5-carboxylate. L-Proline + NAD+ <=> (S)-1-Pyrroline-5-carboxylate + NADH + H+ (R01248, EC 1.5.1.2). Catalysed by pyrroline-5-carboxylate reductase: P5CR (125546055).
- L-Proline <=> (S)-1-Pyrroline-5-carboxylate. L-Proline + NADP+ <=> (S)-1-Pyrroline-5-carboxylate + NADPH + H+ (R01251, EC 1.5.1.2). Catalysed by pyrroline-5-carboxylate reductase: P5CR.
- L-Proline <=> (S)-1-Pyrroline-5-carboxylate. L-Proline + Quinone <=> (S)-1-Pyrroline-5-carboxylate + Hydroquinone (R01253, EC 1.5.5.2). Catalysed by proline dehydrogenase: 125513053, 125513059.
- ATP + Glycerol <=> ADP + sn-Glycerol 3-phosphate (R00847, EC 2.7.1.30). Catalysed by glycerol kinase: NHO1 (125540077).
- Links sn-Glycerol 3-phosphate and Glycerol. sn-Glycerol 3-phosphate + H2O <=> Glycerol + Orthophosphate (R00841, EC 3.1.3.21). Catalysed by (DL)-glycerol-3-phosphatase: 125546139.
- ADP <=> ATP. ATP + H2O <=> ADP + Orthophosphate (R00086, EC 3.6.1.5). Catalysed by apyrase: 125513180, 125530403; apyrase: 125506520, 125506521, 125511510, 125525001, 125528082, 125532056, 125535039, 125535614, 125551531.
- Links 1-Acylglycerol and Glycerol. 1-Acylglycerol + H2O <=> Glycerol + Fatty acid (R01351, EC 3.1.1.23). Catalysed by acylglycerol lipase: 125528156, 125536585, 125547001, 125551643.
- Links D-Glyceraldehyde and D-Glycerate. D-Glyceraldehyde + NAD+ + H2O <=> D-Glycerate + NADH + H+ (R01752, EC 1.2.1.3). Catalysed by aldehyde dehydrogenase (NAD+): 125508521, 125513904, 125513907, 125514471, 125525423, ALDH22A1, 125539218, 125550836, 125550837; aldehyde dehydrogenase family 7 member A1: ALDH7B4.
- Links Triacylglycerol and 1,2-Diacyl-sn-glycerol. Triacylglycerol + H2O <=> 1,2-Diacyl-sn-glycerol + Fatty acid (R02250, EC 3.1.1.3). Catalysed by TAG lipase / steryl ester hydrolase / phospholipase A2 / LPA acyltransferase: 125511091, 125527939, 125544852.
- 1,2-Diacyl-sn-glycerol <=> Phosphatidate. Phosphatidate + H2O <=> 1,2-Diacyl-sn-glycerol + Orthophosphate (R02239, EC 3.1.3.4). Catalysed by phosphatidate phosphatase LPIN: PAH1 (125520905), 125551674; diacylglycerol diphosphate phosphatase / phosphatidate phosphatase: 125509074, 125520928, 125527579, 125527860, 125539850, 125542474, 125544415.
- Phosphatidylserine <=> Phosphatidylethanolamine. Phosphatidylserine <=> Phosphatidylethanolamine + CO2 (R02055, EC 4.1.1.65). Catalysed by phosphatidylserine decarboxylase: 125529934.
